# Carbon metabolism - Yersinia pseudotuberculosis PA3606
KEGG pathway ypf01200
Organism: Yersinia pseudotuberculosis PA3606 (Prokaryotes > Bacteria > Enterobacteria > Yersinia)
Derived from the reference map by orthology, which does not show that the pathway is active here.
Class: Pathway map

Carbon metabolism is the most basic aspect of life. This map presents an overall view of central carbon metabolism, where the number of carbons is shown for each compound denoted by a circle, excluding a cofactor (CoA, CoM, THF, or THMPT) that is replaced by an asterisk. The map contains carbon utilization pathways of glycolysis (map00010), pentose phosphate pathway (map00030), and citrate cycle (map00020), and six known carbon fixation pathways (map00710 and map00720) as well as some pathways of methane metabolism (map00680). The six carbon fixation pathways are: (1) reductive pentose phosphate cycle (Calvin cycle) in plants and cyanobacteria that perform oxygenic photosynthesis, (2) reductive citrate cycle in photosynthetic green sulfur bacteria and some chemolithoautotrophs, (3) 3-hydroxypropionate bi-cycle in photosynthetic green nonsulfur bacteria, two variants of 4-hydroxybutyrate pathways in Crenarchaeota called (4) hydroxypropionate-hydroxybutyrate cycle and (5) dicarboxylate-hydroxybutyrate cycle, and (6) reductive acetyl-CoA pathway in methanogenic bacteria.

Pentose phosphate pathway (Pentose phosphate cycle) (module M00004, complete in this genome)
1) beta-D-Glucose 6-phosphate => D-Glucono-1,5-lactone 6-phosphate. beta-D-Glucose 6-phosphate + NADP+ <=> D-Glucono-1,5-lactone 6-phosphate + NADPH + H+ (R02736, EC 1.1.1.363, 1.1.1.49). Catalysed by glucose-6-phosphate 1-dehydrogenase: zwf (BZ19_1404). Alternatively: beta-D-Glucose 6-phosphate + NAD+ <=> D-Glucono-1,5-lactone 6-phosphate + NADH + H+ (R10907, EC 1.1.1.363). Catalysed by glucose-6-phosphate 1-dehydrogenase: zwf.
2) D-Glucono-1,5-lactone 6-phosphate => 6-Phospho-D-gluconate. D-Glucono-1,5-lactone 6-phosphate + H2O <=> 6-Phospho-D-gluconate (R02035, EC 3.1.1.31). Catalysed by 6-phosphogluconolactonase: BZ19_577.
3) 6-Phospho-D-gluconate => D-Ribulose 5-phosphate. 6-Phospho-D-gluconate + NADP+ <=> D-Ribulose 5-phosphate + CO2 + NADPH + H+ (R01528, EC 1.1.1.44). Catalysed by 6-phosphogluconate dehydrogenase: gnd (BZ19_991). Alternatively: 6-Phospho-D-gluconate + NAD+ <=> D-Ribulose 5-phosphate + CO2 + NADH + H+ (R10221, EC 1.1.1.343). Catalysed by 6-phosphogluconate dehydrogenase: gnd.
4) D-Ribulose 5-phosphate <=> D-Xylulose 5-phosphate (R01529, EC 5.1.3.1). Catalysed by ribulose-phosphate 3-epimerase: rpe (BZ19_3228).
5) From the product of step 3: D-Ribulose 5-phosphate <=> D-Ribose 5-phosphate. D-Ribose 5-phosphate <=> D-Ribulose 5-phosphate (R01056, EC 5.3.1.6). Catalysed by ribose 5-phosphate isomerase A: rpiA (BZ19_2536), rpiA (BZ19_731); ribose 5-phosphate isomerase B: rpiB (BZ19_127).
6) D-Ribose 5-phosphate + D-Xylulose 5-phosphate <=> Sedoheptulose 7-phosphate + D-Glyceraldehyde 3-phosphate. Sedoheptulose 7-phosphate + D-Glyceraldehyde 3-phosphate <=> D-Ribose 5-phosphate + D-Xylulose 5-phosphate (R01641, EC 2.2.1.1). Catalysed by transketolase: BZ19_164, BZ19_165, tkt (BZ19_2544).
7) Sedoheptulose 7-phosphate + D-Glyceraldehyde 3-phosphate <=> D-Erythrose 4-phosphate + D-Fructose 6-phosphate (R08575, EC 2.2.1.2). Catalysed by transaldolase: tal (BZ19_4110).
8) D-Erythrose 4-phosphate + D-Xylulose 5-phosphate <=> D-Fructose 6-phosphate + D-Glyceraldehyde 3-phosphate. D-Fructose 6-phosphate + D-Glyceraldehyde 3-phosphate <=> D-Erythrose 4-phosphate + D-Xylulose 5-phosphate (R01067, EC 2.2.1.1). Catalysed by transketolase: BZ19_164, BZ19_165, tkt.
9) D-Fructose 6-phosphate <=> alpha-D-Glucose 6-phosphate. alpha-D-Glucose 6-phosphate <=> D-Fructose 6-phosphate (R13199, EC 5.3.1.9). Catalysed by glucose-6-phosphate isomerase: pgi (BZ19_3119).
10) alpha-D-Glucose 6-phosphate <=> beta-D-Glucose 6-phosphate (R02739, EC 5.3.1.9). Catalysed by glucose-6-phosphate isomerase: pgi.

Glycolysis (Embden-Meyerhof pathway), glucose => pyruvate (module M00001, complete in this genome)
1) alpha-D-Glucose => alpha-D-Glucose 6-phosphate. ATP + alpha-D-Glucose <=> ADP + alpha-D-Glucose 6-phosphate (R01786, EC 2.7.1.2). Catalysed by glucokinase: glk (BZ19_2065).
2) alpha-D-Glucose 6-phosphate <=> D-Fructose 6-phosphate. Reaction R13199 (pgi), as in step 9 of module M00004.
3) D-Fructose 6-phosphate => D-Fructose 1,6-bisphosphate. ATP + D-Fructose 6-phosphate <=> ADP + D-Fructose 1,6-bisphosphate (R00756, EC 2.7.1.11). Catalysed by 6-phosphofructokinase 1: pfkA (BZ19_3535).
4) D-Fructose 1,6-bisphosphate <=> Glycerone phosphate + D-Glyceraldehyde 3-phosphate (R01068, EC 4.1.2.13). Catalysed by fructose-bisphosphate aldolase, class II: fbaA (BZ19_2541), BZ19_3291.
5) Glycerone phosphate <=> D-Glyceraldehyde 3-phosphate. D-Glyceraldehyde 3-phosphate <=> Glycerone phosphate (R01015, EC 5.3.1.1). Catalysed by triosephosphate isomerase (TIM): tpiA (BZ19_3543).
6) D-Glyceraldehyde 3-phosphate <=> 3-Phospho-D-glyceroyl phosphate. D-Glyceraldehyde 3-phosphate + Orthophosphate + NAD+ <=> 3-Phospho-D-glyceroyl phosphate + NADH + H+ (R01061, EC 1.2.1.12). Catalysed by glyceraldehyde 3-phosphate dehydrogenase (phosphorylating): gap (BZ19_1439).
7) 3-Phospho-D-glyceroyl phosphate <=> 3-Phospho-D-glycerate. ATP + 3-Phospho-D-glycerate <=> ADP + 3-Phospho-D-glyceroyl phosphate (R01512, EC 2.7.2.3). Catalysed by phosphoglycerate kinase: BZ19_2542.
8) 3-Phospho-D-glycerate <=> 2-Phospho-D-glycerate. 2-Phospho-D-glycerate <=> 3-Phospho-D-glycerate (R01518, EC 5.4.2.11, 5.4.2.12). Catalysed by 2,3-bisphosphoglycerate-dependent phosphoglycerate mutase: BZ19_562; 2,3-bisphosphoglycerate-independent phosphoglycerate mutase: gpmI (BZ19_3522); 2,3-bisphosphoglycerate-dependent phosphoglycerate mutase: BZ19_4101.
9) 2-Phospho-D-glycerate <=> Phosphoenolpyruvate. 2-Phospho-D-glycerate <=> Phosphoenolpyruvate + H2O (R00658, EC 4.2.1.11). Catalysed by enolase 1/2/3: eno (BZ19_104).
10) Phosphoenolpyruvate => Pyruvate. ATP + Pyruvate <=> ADP + Phosphoenolpyruvate (R00200, EC 2.7.1.40). Catalysed by pyruvate kinase: pyk (BZ19_1402), pyk (BZ19_1672).

Citrate cycle (TCA cycle, Krebs cycle) (module M00009, complete in this genome)
1) Acetyl-CoA + Oxaloacetate <=> Citrate. Citrate + CoA <=> Acetyl-CoA + H2O + Oxaloacetate (R00351, EC 2.3.3.1). Catalysed by citrate synthase: gltA (BZ19_528).
2) Citrate => Isocitrate. Citrate <=> cis-Aconitate + H2O (R01325, EC 4.2.1.3). Catalysed by aconitate hydratase: acnA (BZ19_1500); aconitate hydratase 2 / 2-methylisocitrate dehydratase: acnB (BZ19_66). Then: Isocitrate <=> cis-Aconitate + H2O (R01900, EC 4.2.1.3). Catalysed by aconitate hydratase: acnA; aconitate hydratase 2 / 2-methylisocitrate dehydratase: acnB. Alternatively: Citrate <=> Isocitrate (R01324, EC 4.2.1.3). Catalysed by aconitate hydratase: acnA; aconitate hydratase 2 / 2-methylisocitrate dehydratase: acnB.
3) Isocitrate => 2-Oxoglutarate. Isocitrate + NADP+ <=> Oxalosuccinate + NADPH + H+ (R01899, EC 1.1.1.42). Catalysed by isocitrate dehydrogenase: icd (BZ19_1796). Then: Oxalosuccinate <=> 2-Oxoglutarate + CO2 (R00268, EC 1.1.1.42). Catalysed by isocitrate dehydrogenase: icd. Alternatively: Isocitrate + NADP+ <=> 2-Oxoglutarate + CO2 + NADPH + H+ (R00267, EC 1.1.1.42). Catalysed by isocitrate dehydrogenase: icd.
4) 2-Oxoglutarate + Enzyme N6-(lipoyl)lysine => [Dihydrolipoyllysine-residue succinyltransferase] S-succinyldihydrolipoyllysine. 2-Oxoglutarate + Thiamin diphosphate <=> 3-Carboxy-1-hydroxypropyl-ThPP + CO2 (R00621, EC 1.2.4.2). Catalysed by 2-oxoglutarate dehydrogenase E1 component: sucA (BZ19_533). Then: 3-Carboxy-1-hydroxypropyl-ThPP + Enzyme N6-(lipoyl)lysine <=> [Dihydrolipoyllysine-residue succinyltransferase] S-succinyldihydrolipoyllysine + Thiamin diphosphate (R03316, EC 1.2.4.2). Catalysed by 2-oxoglutarate dehydrogenase E1 component: sucA. Alternatively: 2-Oxoglutarate + Enzyme N6-(lipoyl)lysine <=> [Dihydrolipoyllysine-residue succinyltransferase] S-succinyldihydrolipoyllysine + CO2 (R01700, EC 1.2.4.2). Catalysed by 2-oxoglutarate dehydrogenase E1 component: sucA.
5) [Dihydrolipoyllysine-residue succinyltransferase] S-succinyldihydrolipoyllysine => Succinyl-CoA + Enzyme N6-(dihydrolipoyl)lysine. Succinyl-CoA + Enzyme N6-(dihydrolipoyl)lysine <=> CoA + [Dihydrolipoyllysine-residue succinyltransferase] S-succinyldihydrolipoyllysine (R02570, EC 2.3.1.61). Catalysed by 2-oxoglutarate dehydrogenase E2 component (dihydrolipoamide succinyltransferase): sucB (BZ19_534).
6) Enzyme N6-(dihydrolipoyl)lysine => Enzyme N6-(lipoyl)lysine. Enzyme N6-(dihydrolipoyl)lysine + NAD+ <=> Enzyme N6-(lipoyl)lysine + NADH + H+ (R07618, EC 1.8.1.4). Catalysed by dihydrolipoyl dehydrogenase: BZ19_3579, lpdA (BZ19_65).
7) Succinyl-CoA <=> Succinate. ATP + Succinate + CoA <=> ADP + Orthophosphate + Succinyl-CoA (R00405, EC 6.2.1.5). Catalysed by succinyl-CoA synthetase alpha subunit: sucD (BZ19_536); succinyl-CoA synthetase beta subunit: sucC (BZ19_535).
8) Succinate <=> Fumarate. Quinone + Succinate <=> Hydroquinone + Fumarate (R02164, EC 1.3.5.1). Catalysed by succinate dehydrogenase flavoprotein subunit: sdhA (BZ19_531); succinate dehydrogenase iron-sulfur subunit: BZ19_532; succinate dehydrogenase cytochrome b subunit: sdhC (BZ19_529); succinate dehydrogenase membrane anchor subunit: sdhD (BZ19_530); succinate dehydrogenase flavoprotein subunit: frdA (BZ19_3884); succinate dehydrogenase iron-sulfur subunit: BZ19_3883; succinate dehydrogenase subunit C: frdC (BZ19_3882); succinate dehydrogenase subunit D: frdD (BZ19_3881).
9) Fumarate <=> (S)-Malate. (S)-Malate <=> Fumarate + H2O (R01082, EC 4.2.1.2). Catalysed by fumarate hydratase, class I: BZ19_144; fumarate hydratase, class II: fumC (BZ19_1543).
10) (S)-Malate <=> Oxaloacetate. (S)-Malate + NAD+ <=> Oxaloacetate + NADH + H+ (R00342, EC 1.1.1.37). Catalysed by malate dehydrogenase: mdh (BZ19_3935).

Glyoxylate cycle (module M00012, complete in this genome)
1) Acetyl-CoA + Oxaloacetate <=> Citrate. Reaction R00351 (gltA), as in step 1 of module M00009.
2) Citrate => cis-Aconitate. Reaction R01325 (acnA, acnB), as in step 2 of module M00009.
3) cis-Aconitate => Isocitrate. Reaction R01900 (acnA, acnB), as in step 2 of module M00009.
4) Isocitrate => Glyoxylate. Isocitrate <=> Succinate + Glyoxylate (R00479, EC 4.1.3.1). Catalysed by isocitrate/methylisocitrate lyase: aceA (BZ19_3126).
5) Acetyl-CoA + Glyoxylate <=> (S)-Malate. (S)-Malate + CoA <=> Acetyl-CoA + H2O + Glyoxylate (R00472, EC 2.3.3.9). Catalysed by malate synthase: aceB (BZ19_3127).
6) (S)-Malate <=> Oxaloacetate. Reaction R00342 (mdh), as in step 10 of module M00009.

Entner-Doudoroff pathway, glucose-6P => glyceraldehyde-3P + pyruvate (module M00008, complete in this genome)
1) beta-D-Glucose 6-phosphate => D-Glucono-1,5-lactone 6-phosphate. Reaction R02736 (zwf), as in step 1 of module M00004.
2) D-Glucono-1,5-lactone 6-phosphate => 6-Phospho-D-gluconate. Reaction R02035 (BZ19_577), as in step 2 of module M00004.
3) 6-Phospho-D-gluconate => 2-Dehydro-3-deoxy-6-phospho-D-gluconate. 6-Phospho-D-gluconate <=> 2-Dehydro-3-deoxy-6-phospho-D-gluconate + H2O (R02036, EC 4.2.1.12). Catalysed by phosphogluconate dehydratase: edd (BZ19_1927).
4) 2-Dehydro-3-deoxy-6-phospho-D-gluconate <=> D-Glyceraldehyde 3-phosphate + Pyruvate (R05605, EC 4.1.2.14). Catalysed by 2-dehydro-3-deoxyphosphogluconate aldolase / (4S)-4-hydroxy-2-oxoglutarate aldolase: eda (BZ19_1406).

Glycine cleavage system (module M00621, complete in this genome)
1) Glycine + Lipoylprotein <=> [Protein]-S8-aminomethyldihydrolipoyllysine + CO2 (R03425, EC 1.4.4.2). Catalysed by glycine cleavage system P protein (glycine dehydrogenase): gcvP (BZ19_2526).
2) [Protein]-S8-aminomethyldihydrolipoyllysine + Tetrahydrofolate <=> Dihydrolipoylprotein + 5,10-Methylenetetrahydrofolate + Ammonia (R04125, EC 2.1.2.10). Catalysed by glycine cleavage system T protein (aminomethyltransferase): gcvT (BZ19_2528).
3) Dihydrolipoylprotein => Lipoylprotein. Dihydrolipoylprotein + NAD+ <=> Lipoylprotein + NADH + H+ (R03815, EC 1.8.1.4). Catalysed by dihydrolipoyl dehydrogenase: BZ19_3579, lpdA.
4) From the substrate of step 2: Glycine + Tetrahydrofolate => Ammonia + 5,10-Methylenetetrahydrofolate. Glycine + Tetrahydrofolate + NAD+ <=> 5,10-Methylenetetrahydrofolate + Ammonia + CO2 + NADH + H+ (R01221, EC 1.4.1.27). Catalysed by glycine cleavage system P protein (glycine dehydrogenase): gcvP; dihydrolipoyl dehydrogenase: BZ19_3579, lpdA; glycine cleavage system T protein (aminomethyltransferase): gcvT; glycine cleavage system H protein: gcvH (BZ19_2527).

Serine biosynthesis, glycerate-3P => serine (module M00020, complete in this genome)
1) 3-Phospho-D-glycerate => 3-Phosphonooxypyruvate. 3-Phospho-D-glycerate + NAD+ <=> 3-Phosphonooxypyruvate + NADH + H+ (R01513, EC 1.1.1.95). Catalysed by D-3-phosphoglycerate dehydrogenase / 2-oxoglutarate reductase: BZ19_2535, BZ19_727.
2) 3-Phosphonooxypyruvate => O-Phospho-L-serine. O-Phospho-L-serine + 2-Oxoglutarate <=> 3-Phosphonooxypyruvate + L-Glutamate (R04173, EC 2.6.1.52). Catalysed by phosphoserine aminotransferase: serC (BZ19_823).
3) O-Phospho-L-serine => L-Serine. O-Phospho-L-serine + H2O <=> L-Serine + Orthophosphate (R00582, EC 3.1.3.3). Catalysed by phosphoserine phosphatase: serB (BZ19_4088).

Pyruvate oxidation, pyruvate => acetyl-CoA (module M00307, complete in this genome)
1) Pyruvate + Thiamin diphosphate => 2-(alpha-Hydroxyethyl)thiamine diphosphate. Pyruvate + Thiamin diphosphate <=> 2-(alpha-Hydroxyethyl)thiamine diphosphate + CO2 (R00014, EC 1.2.4.1). Catalysed by pyruvate dehydrogenase E1 component: aceE (BZ19_63).
2) 2-(alpha-Hydroxyethyl)thiamine diphosphate + Enzyme N6-(lipoyl)lysine <=> [Dihydrolipoyllysine-residue acetyltransferase] S-acetyldihydrolipoyllysine + Thiamin diphosphate (R03270, EC 1.2.4.1). Catalysed by pyruvate dehydrogenase E1 component: aceE.
3) [Dihydrolipoyllysine-residue acetyltransferase] S-acetyldihydrolipoyllysine => Acetyl-CoA + Enzyme N6-(dihydrolipoyl)lysine. Acetyl-CoA + Enzyme N6-(dihydrolipoyl)lysine <=> CoA + [Dihydrolipoyllysine-residue acetyltransferase] S-acetyldihydrolipoyllysine (R02569, EC 2.3.1.12). Catalysed by pyruvate dehydrogenase E2 component (dihydrolipoyllysine-residue acetyltransferase): aceF (BZ19_64).
Alternative to steps 1-3: Pyruvate => Acetyl-CoA. Pyruvate + CoA + NAD+ <=> Acetyl-CoA + CO2 + NADH + H+ (R00209, EC 1.2.1.104). Catalysed by pyruvate dehydrogenase E1 component: aceE; dihydrolipoyl dehydrogenase: BZ19_3579, lpdA; pyruvate dehydrogenase E2 component (dihydrolipoyllysine-residue acetyltransferase): aceF. Alternatively: 2 Reduced ferredoxin + Acetyl-CoA + CO2 + 2 H+ <=> 2 Oxidized ferredoxin + Pyruvate + CoA (R01196, EC 1.2.7.1). Catalysed by pyruvate-ferredoxin/flavodoxin oxidoreductase: nifJ (BZ19_1610). Alternatively: Pyruvate + CoA + Oxidized flavodoxin <=> Acetyl-CoA + CO2 + Reduced flavodoxin (R10866, EC 1.2.8.1). Catalysed by pyruvate-ferredoxin/flavodoxin oxidoreductase: nifJ.
4) Enzyme N6-(dihydrolipoyl)lysine => Enzyme N6-(lipoyl)lysine. Reaction R07618 (BZ19_3579, lpdA), as in step 6 of module M00009.

Cysteine biosynthesis, serine => cysteine (module M00021, complete in this genome)
1) L-Serine => O-Acetyl-L-serine. L-Serine + Acetyl-CoA <=> O-Acetyl-L-serine + CoA (R00586, EC 2.3.1.30). Catalysed by serine O-acetyltransferase: cysE (BZ19_3527).
2) O-Acetyl-L-serine + Hydrogen sulfide => L-Cysteine. O-Acetyl-L-serine + Hydrogen sulfide <=> L-Cysteine + Acetate (R00897, EC 2.5.1.47). Catalysed by cysteine synthase: cysK (BZ19_2086), BZ19_326, BZ19_3344.

Phosphate acetyltransferase-acetate kinase pathway, acetyl-CoA => acetate (module M00579, complete in this genome)
1) Acetyl-CoA <=> Acetyl phosphate. Acetyl-CoA + Orthophosphate <=> CoA + Acetyl phosphate (R00230, EC 2.3.1.8). Catalysed by phosphate acetyltransferase: pta (BZ19_1958).
2) Acetyl phosphate <=> Acetate. ATP + Acetate <=> ADP + Acetyl phosphate (R00315, EC 2.7.2.1). Catalysed by acetate kinase: ackA (BZ19_1957).

Reductive pentose phosphate cycle (Calvin cycle) (module M00165, partly present)
1) CO2 + D-Ribulose 1,5-bisphosphate => 3-Phospho-D-glycerate. Reaction R00024. No gene is listed for this step.
2) 3-Phospho-D-glycerate <=> 3-Phospho-D-glyceroyl phosphate. Reaction R01512 (BZ19_2542), as in step 7 of module M00001.
3) 3-Phospho-D-glyceroyl phosphate <=> D-Glyceraldehyde 3-phosphate. Reaction R01061 (gap), as in step 6 of module M00001.
4) D-Glyceraldehyde 3-phosphate <=> Glycerone phosphate. Reaction R01015 (tpiA), as in step 5 of module M00001.
5) D-Glyceraldehyde 3-phosphate + Glycerone phosphate <=> D-Fructose 1,6-bisphosphate. Reaction R01068 (fbaA, BZ19_3291), as in step 4 of module M00001.
6) D-Fructose 1,6-bisphosphate => D-Fructose 6-phosphate. D-Fructose 1,6-bisphosphate + H2O <=> D-Fructose 6-phosphate + Orthophosphate (R00762, EC 3.1.3.11). Catalysed by fructose-1,6-bisphosphatase II: glpX (BZ19_3547); fructose-1,6-bisphosphatase I: BZ19_3930.
7) D-Fructose 6-phosphate + D-Glyceraldehyde 3-phosphate <=> D-Erythrose 4-phosphate + D-Xylulose 5-phosphate. Reaction R01067 (BZ19_164, BZ19_165, tkt), as in step 8 of module M00004.
8) D-Erythrose 4-phosphate + Glycerone phosphate => Sedoheptulose 1,7-bisphosphate. Sedoheptulose 1,7-bisphosphate <=> Glycerone phosphate + D-Erythrose 4-phosphate (R01829, EC 4.1.2.13). Catalysed by fructose-bisphosphate aldolase, class II: fbaA, BZ19_3291.
9) From the product of step 7: D-Erythrose 4-phosphate + D-Fructose 6-phosphate <=> Sedoheptulose 7-phosphate + D-Glyceraldehyde 3-phosphate. Reaction R08575 (tal), as in step 7 of module M00004.
10) From the product of step 8: Sedoheptulose 1,7-bisphosphate => Sedoheptulose 7-phosphate. Reaction R01845. No gene is listed for this step.
11) Sedoheptulose 7-phosphate + D-Glyceraldehyde 3-phosphate <=> D-Ribose 5-phosphate + D-Xylulose 5-phosphate. Reaction R01641 (BZ19_164, BZ19_165, tkt), as in step 6 of module M00004.
12) D-Ribose 5-phosphate <=> D-Ribulose 5-phosphate. Reaction R01056 (rpiA, rpiB), as in step 5 of module M00004.
13) From the product of step 11: D-Xylulose 5-phosphate <=> D-Ribulose 5-phosphate. Reaction R01529 (rpe), as in step 4 of module M00004.
14) D-Ribulose 5-phosphate => D-Ribulose 1,5-bisphosphate. Reaction R01523. No gene is listed for this step.

Reductive citrate cycle (Arnon-Buchanan cycle) (module M00173, partly present)
1) Acetyl-CoA <=> Pyruvate. Reaction R01196 (nifJ), as in the alternative to steps 1-3 of module M00307. Alternatively: Reaction R10866 (nifJ), as in the alternative to steps 1-3 of module M00307.
2) Pyruvate => Phosphoenolpyruvate. ATP + Pyruvate + H2O <=> AMP + Phosphoenolpyruvate + Orthophosphate (R00199, EC 2.7.9.2). Catalysed by pyruvate, water dikinase: ppsA (BZ19_1684).
3) Phosphoenolpyruvate => Oxaloacetate. Orthophosphate + Oxaloacetate <=> H2O + Phosphoenolpyruvate + CO2 (R00345, EC 4.1.1.31). Catalysed by phosphoenolpyruvate carboxylase: BZ19_3569.
4) Oxaloacetate <=> (S)-Malate. Reaction R00342 (mdh), as in step 10 of module M00009.
5) (S)-Malate <=> Fumarate. Reaction R01082 (BZ19_144, fumC), as in step 9 of module M00009.
6) Fumarate <=> Succinate. Reaction R02164 (sdhA, BZ19_532, sdhC, sdhD, frdA, BZ19_3883, frdC, frdD), as in step 8 of module M00009.
7) Succinate <=> Succinyl-CoA. Reaction R00405 (sucD, sucC), as in step 7 of module M00009.
8) Succinyl-CoA <=> 2-Oxoglutarate. Reaction R01197. No gene is listed for this step.
9) 2-Oxoglutarate <=> Isocitrate. Reaction R00267 (icd), as in step 3 of module M00009.
10) Isocitrate => cis-Aconitate. Reaction R01900 (acnA, acnB), as in step 2 of module M00009.
11) cis-Aconitate => Citrate. Reaction R01325 (acnA, acnB), as in step 2 of module M00009.
12) Citrate => (3S)-Citryl-CoA. Reaction R01322. No gene is listed for this step.
13) (3S)-Citryl-CoA => Oxaloacetate + Acetyl-CoA. Reaction R00354. No gene is listed for this step.

Further reactions
Acetyl-CoA => Malonyl-CoA. ATP + Acetyl-CoA + HCO3- <=> ADP + Orthophosphate + Malonyl-CoA (R00742, EC 6.4.1.2). Catalysed by acetyl-CoA carboxylase, biotin carboxylase subunit: accC (BZ19_3035); acetyl-CoA carboxylase carboxyl transferase subunit alpha: accA (BZ19_2365); acetyl-CoA carboxylase carboxyl transferase subunit beta: accD (BZ19_1976); acetyl-CoA carboxylase biotin carboxyl carrier protein: accB (BZ19_3034).
3-Hydroxypropionyl-CoA => Propenoyl-CoA. 3-Hydroxypropionyl-CoA <=> Propenoyl-CoA + H2O (R03045, EC 4.2.1.17). Catalysed by 3-hydroxyacyl-CoA dehydrogenase / enoyl-CoA hydratase / 3-hydroxybutyryl-CoA epimerase: fadJ (BZ19_1996); 3-hydroxyacyl-CoA dehydrogenase / enoyl-CoA hydratase / 3-hydroxybutyryl-CoA epimerase / enoyl-CoA isomerase: fadB (BZ19_3727).
Crotonoyl-CoA <=> (S)-3-Hydroxybutanoyl-CoA. (S)-3-Hydroxybutanoyl-CoA <=> Crotonoyl-CoA + H2O (R03026, EC 4.2.1.17). Catalysed by 3-hydroxyacyl-CoA dehydrogenase / enoyl-CoA hydratase / 3-hydroxybutyryl-CoA epimerase: fadJ; 3-hydroxyacyl-CoA dehydrogenase / enoyl-CoA hydratase / 3-hydroxybutyryl-CoA epimerase / enoyl-CoA isomerase: fadB.
(S)-3-Hydroxybutanoyl-CoA <=> Acetoacetyl-CoA. (S)-3-Hydroxybutanoyl-CoA + NAD+ <=> Acetoacetyl-CoA + NADH + H+ (R01975, EC 1.1.1.35). Catalysed by 3-hydroxyacyl-CoA dehydrogenase / enoyl-CoA hydratase / 3-hydroxybutyryl-CoA epimerase: fadJ; 3-hydroxyacyl-CoA dehydrogenase / enoyl-CoA hydratase / 3-hydroxybutyryl-CoA epimerase / enoyl-CoA isomerase: fadB.
Hydrogen peroxide => Oxygen. 2 Hydrogen peroxide <=> Oxygen + 2 H2O (R00009, EC 1.11.1.6). Catalysed by catalase: katA (BZ19_645).
Glycine => L-Serine. 5,10-Methylenetetrahydrofolate + Glycine + H2O <=> Tetrahydrofolate + L-Serine (R00945, EC 2.1.2.1). Catalysed by glycine hydroxymethyltransferase: BZ19_2237.
(S)-Malate <=> Pyruvate. (S)-Malate + NAD+ <=> Pyruvate + CO2 + NADH + H+ (R00214, EC 1.1.1.38). Catalysed by malate dehydrogenase (oxaloacetate-decarboxylating): BZ19_964.
Acetate => Acetyl-CoA. ATP + Acetate + CoA <=> AMP + Diphosphate + Acetyl-CoA (R00235, EC 6.2.1.1). Catalysed by acetyl-CoA synthetase: acs (BZ19_3780).
CO2 => Formate. CO2 + Hydrogen <=> Formate (R12754, EC 1.17.98.5). Catalysed by formate dehydrogenase (hydrogenase) / hydrogen-dependent carbon dioxide reductase: BZ19_3869.
10-Formyltetrahydrofolate => 5,10-Methenyltetrahydrofolate. 5,10-Methenyltetrahydrofolate + H2O <=> 10-Formyltetrahydrofolate + H+ (R01655, EC 3.5.4.9). Catalysed by methylenetetrahydrofolate dehydrogenase (NADP+) / methenyltetrahydrofolate cyclohydrolase: folD (BZ19_395).
5,10-Methenyltetrahydrofolate => 5,10-Methylenetetrahydrofolate. 5,10-Methylenetetrahydrofolate + NADP+ <=> 5,10-Methenyltetrahydrofolate + NADPH (R01220, EC 1.5.1.5). Catalysed by methylenetetrahydrofolate dehydrogenase (NADP+) / methenyltetrahydrofolate cyclohydrolase: folD.
5,10-Methylenetetrahydrofolate => 5-Methyltetrahydrofolate. 5-Methyltetrahydrofolate + NAD+ <=> 5,10-Methylenetetrahydrofolate + NADH + H+ (R07168, EC 1.5.1.54). Catalysed by methylenetetrahydrofolate reductase (NADH): metF (BZ19_3568), BZ19_3817.
3-Oxopropanoate => Acetyl-CoA. 3-Oxopropanoate + CoA + NAD+ <=> Acetyl-CoA + CO2 + NADH + H+ (R00705, EC 1.2.1.18, 1.2.1.27). Catalysed by malonate-semialdehyde dehydrogenase (acetylating) / methylmalonate-semialdehyde dehydrogenase: mmsA (BZ19_429).
3-Oxopropanoate => Acetyl-CoA. 3-Oxopropanoate + CoA + NADP+ <=> Acetyl-CoA + CO2 + NADPH + H+ (R00706, EC 1.2.1.18). Catalysed by malonate-semialdehyde dehydrogenase (acetylating) / methylmalonate-semialdehyde dehydrogenase: mmsA.
2-Dehydro-3-deoxy-D-gluconate => 2-Dehydro-3-deoxy-6-phospho-D-gluconate. ATP + 2-Dehydro-3-deoxy-D-gluconate <=> ADP + 2-Dehydro-3-deoxy-6-phospho-D-gluconate (R01541, EC 2.7.1.45). Catalysed by 2-dehydro-3-deoxygluconokinase: BZ19_3318.
Oxaloacetate => Phosphoenolpyruvate. ATP + Oxaloacetate <=> ADP + Phosphoenolpyruvate + CO2 (R00341, EC 4.1.1.49). Catalysed by phosphoenolpyruvate carboxykinase (ATP): pckA (BZ19_3245).
(S)-Malate <=> Pyruvate + CO2. (S)-Malate + NADP+ <=> Pyruvate + CO2 + NADPH + H+ (R00216, EC 1.1.1.40). Catalysed by malate dehydrogenase (oxaloacetate-decarboxylating)(NADP+): BZ19_2125.
D-Ribose 5-phosphate <=> 5-Phospho-alpha-D-ribose 1-diphosphate. ATP + D-Ribose 5-phosphate <=> AMP + 5-Phospho-alpha-D-ribose 1-diphosphate (R01049, EC 2.7.6.1). Catalysed by ribose-phosphate pyrophosphokinase: prs (BZ19_1354).
(Z)-But-2-ene-1,2,3-tricarboxylate <=> (2S,3R)-3-Hydroxybutane-1,2,3-tricarboxylate. (2S,3R)-3-Hydroxybutane-1,2,3-tricarboxylate <=> (Z)-But-2-ene-1,2,3-tricarboxylate + H2O (R04425, EC 4.2.1.99). Catalysed by aconitate hydratase 2 / 2-methylisocitrate dehydratase: acnB; aconitate hydratase A / 2-methylisocitrate dehydratase: acnA.
Crotonoyl-CoA => Butanoyl-CoA. Butanoyl-CoA + NAD+ <=> Crotonoyl-CoA + NADH + H+ (R01171, EC 1.3.1.44). Catalysed by enoyl-[acyl-carrier protein] reductase / trans-2-enoyl-CoA reductase (NAD+): BZ19_3421.
2-Oxoglutarate => Succinyl-CoA. 2-Oxoglutarate + CoA + NAD+ <=> Succinyl-CoA + CO2 + NADH + H+ (R08549, EC 1.2.1.105). Catalysed by 2-oxoglutarate dehydrogenase E1 component: sucA; dihydrolipoyl dehydrogenase: BZ19_3579, lpdA; 2-oxoglutarate dehydrogenase E2 component (dihydrolipoamide succinyltransferase): sucB.
alpha-D-Glucose 6-phosphate <=> beta-D-Fructose 6-phosphate (R02740, EC 5.3.1.9). Catalysed by glucose-6-phosphate isomerase: pgi.
L-Serine => Ammonia + Pyruvate. L-Serine <=> Pyruvate + Ammonia (R00220, EC 4.3.1.17, 4.3.1.19). Catalysed by L-serine dehydratase: BZ19_1074; threonine dehydratase: BZ19_3408, ilvA (BZ19_3606).
Formate => CO2. Formate + NAD+ <=> H+ + CO2 + NADH (R00519, EC 1.17.1.9). Catalysed by formate dehydrogenase major subunit: fdnG (BZ19_3378), BZ19_3379; formate dehydrogenase iron-sulfur subunit: fdxH (BZ19_3377); formate dehydrogenase subunit gamma: BZ19_3376.
D-Gluconic acid => 6-Phospho-D-gluconate. ATP + D-Gluconic acid <=> ADP + 6-Phospho-D-gluconate (R01737, EC 2.7.1.12). Catalysed by gluconokinase: BZ19_1932, BZ19_3285.
Formaldehyde => Formate. S-Formylglutathione + H2O <=> Formate + Glutathione (R00527, EC 3.1.2.12). Catalysed by S-formylglutathione hydrolase: fghA (BZ19_954).
Formaldehyde => Formate. S-(Hydroxymethyl)glutathione + NAD+ <=> S-Formylglutathione + NADH + H+ (R06983, EC 1.1.1.284). Catalysed by S-(hydroxymethyl)glutathione dehydrogenase / alcohol dehydrogenase: BZ19_955.
Formaldehyde => 5,10-Methylenetetrahydromethanopterin. 5,6,7,8-Tetrahydromethanopterin + Formaldehyde <=> 5,10-Methylenetetrahydromethanopterin + H2O (R08058, EC 4.2.1.147). Catalysed by 5,6,7,8-tetrahydromethanopterin hydro-lyase: fae (BZ19_1865).

Modules complete in this genome
Serine biosynthesis, glycerate-3P => serine (M00020)
Cysteine biosynthesis, serine => cysteine (M00021)
Citrate cycle, first carbon oxidation, oxaloacetate => 2-oxoglutarate (M00010)
Citrate cycle, second carbon oxidation, 2-oxoglutarate => oxaloacetate (M00011)
Glyoxylate cycle (M00012)
Glycolysis, core module involving three-carbon compounds (M00002)
Pentose phosphate pathway (Pentose phosphate cycle) (M00004)
PRPP biosynthesis, ribose-5P => PRPP (M00005)
Pentose phosphate pathway, oxidative phase, glucose-6P => ribulose-5P (M00006)
Glycolysis (Embden-Meyerhof pathway), glucose => pyruvate (M00001)
Pentose phosphate pathway, non-oxidative phase, fructose-6P => ribose-5P (M00007)
Entner-Doudoroff pathway, glucose-6P => glyceraldehyde-3P + pyruvate (M00008)
Citrate cycle (TCA cycle, Krebs cycle) (M00009)
Glycine cleavage system (M00621)
Phosphate acetyltransferase-acetate kinase pathway, acetyl-CoA => acetate (M00579)
CAM (Crassulacean acid metabolism), dark (M00168)
Pyruvate oxidation, pyruvate => acetyl-CoA (M00307)
